AGORA2 Blautia nov ERR1022275: Histidine metabolism
Organism: Blautia nov ERR1022275
11 reactions and 11 genes.

1. ATP phosphoribosyltransferase (ATPPRT), EC 2.4.2.17
   ATP + 5-Phospho-alpha-D-ribose 1-diphosphate => Diphosphate + 1-(5-Phosphoribosyl)-ATP  (cytosol)
   Genes: ERR1022275.contigs.RAST.CDS.2367 or (unknown gene and ERR1022275.contigs.RAST.CDS.2368)
   MetaNetX MNXR68424

2. phosphoribosyl-ATP pyrophosphatase (PRATPP), EC 3.6.1.31
   H2O + 1-(5-Phosphoribosyl)-ATP => H+ + Diphosphate + 1-(5-Phosphoribosyl)-AMP  (cytosol)
   Genes: ERR1022275.contigs.RAST.CDS.2364 and ERR1022275.contigs.RAST.CDS.2364
   MetaNetX MNXR4426

3. phosphoribosyl-AMP cyclohydrolase (PRAMPC), EC 3.5.4.19
   H2O + 1-(5-Phosphoribosyl)-AMP => 1-(5-Phosphoribosyl)-5-[(5-phosphoribosylamino)methylideneamino]imidazole-4-carboxamide  (cytosol)
   Genes: ERR1022275.contigs.RAST.CDS.2364 and ERR1022275.contigs.RAST.CDS.2364
   MetaNetX MNXR4424

4. 1-(5-phosphoribosyl)-5-[(5-phosphoribosylamino)methylideneamino)imidazole-4-carboxamide isomerase (PRMICI), EC 5.3.1.16
   1-(5-Phosphoribosyl)-5-[(5-phosphoribosylamino)methylideneamino]imidazole-4-carboxamide <=> 5-[(5-phospho-1-deoxyribulos-1-ylamino)methylideneamino]-1-(5-phosphoribosyl)imidazole-4-carboxamide  (cytosol)
   Genes: ERR1022275.contigs.RAST.CDS.2364 or ERR1022275.contigs.RAST.CDS.1906
   MetaNetX MNXR4439

5. Imidazole-glycerol-3-phosphate synthase (IG3PS), EC 2.4.2.-
   L-glutamine + 5-[(5-phospho-1-deoxyribulos-1-ylamino)methylideneamino]-1-(5-phosphoribosyl)imidazole-4-carboxamide => 5-Amino-1-(5-Phospho-D-ribosyl)imidazole-4-carboxamide + D-erythro-1-(Imidazol-4-yl)glycerol 3-phosphate + L-glutamate + H+  (cytosol)
   Genes: ERR1022275.contigs.RAST.CDS.1334 and ERR1022275.contigs.RAST.CDS.1333
   MetaNetX MNXR31741

6. imidazoleglycerol-phosphate dehydratase (IGPDH), EC 4.2.1.19
   D-erythro-1-(Imidazol-4-yl)glycerol 3-phosphate => H2O + 3-(Imidazol-4-yl)-2-oxopropyl phosphate  (cytosol)
   Genes: ERR1022275.contigs.RAST.CDS.2365
   MetaNetX MNXR3090

7. Histidinol-phosphate aminotransferase (EC 2.6.1.9) (HSTPTr)
   2-Oxoglutarate + L-Histidinol phosphate <=> L-glutamate + 3-(Imidazol-4-yl)-2-oxopropyl phosphate  (cytosol)
   Genes: ERR1022275.contigs.RAST.CDS.2132 and unknown gene
   MetaNetX MNXR31722

8. histidinol-phosphatase (HISTP), EC 3.1.3.15
   H2O + L-Histidinol phosphate => L-Histidinol + phosphate  (cytosol)
   Genes: ERR1022275.contigs.RAST.CDS.1315
   MetaNetX MNXR2969

9. L-histidinol:NAD+ oxidoreductase (HISTDOX)
   L-Histidinol + NAD+ <=> H+ + L-Histidinal + NADH  (cytosol)
   Genes: ERR1022275.contigs.RAST.CDS.2366
   MetaNetX MNXR58251

10. L-histidinal:NAD+ oxidoreductase (HISTLOX)
   H2O + L-Histidinal + NAD+ => 2 H+ + L-histidine + NADH  (cytosol)
   Genes: ERR1022275.contigs.RAST.CDS.2366
   MetaNetX MNXR59227

11. Imidazole Acetaldeyde Dehydrogenase (IMACTD), EC 1.2.1.3
   H2O + imidazole-4-acetaldehyde + NAD+ => 2 H+ + imidazol-4-ylacetate + NADH  (cytosol)
   Genes: ERR1022275.contigs.RAST.CDS.1482
   Rhea 31062; KEGG R04065; MetaNetX MNXR95745

Genes: ERR1022275.contigs.RAST.CDS.2367, ERR1022275.contigs.RAST.CDS.2368, ERR1022275.contigs.RAST.CDS.2366, ERR1022275.contigs.RAST.CDS.1315, ERR1022275.contigs.RAST.CDS.2132, ERR1022275.contigs.RAST.CDS.1334, ERR1022275.contigs.RAST.CDS.1333, ERR1022275.contigs.RAST.CDS.2365, ERR1022275.contigs.RAST.CDS.1482, ERR1022275.contigs.RAST.CDS.2364, ERR1022275.contigs.RAST.CDS.1906